Methane metabolism in Streptococcus sp. 1643
Subsystem of 2576376.3 (emmamglass/PATHGENN), a genome-scale metabolic model of Streptococcus sp. 1643. It holds 6 reactions and 7 genes.
The model file names no subsystems; reactions are grouped by the subsystem or pathway that their identifiers have in BiGG, VMH, KEGG or MetaCyc, so a group may be only a fragment of its pathway.
Identifiers like pgi:PG_0425 are KEGG genes, often of other species, which seem to stand in for this genome's matching genes.

1. S-FORMYLGLUTATHIONE-HYDROLASE-RXN, EC 3.1.2.12
   S-Formylglutathione + H2O <=> GSH + Formate + H+  (cytosol)
   Genes: pgi:PG_0425

2. D-Arabino-Hex-3-Ulose-6-Phosphate Isomerase, EC 5.3.1.27
   D-arabino-6-Phospho-hex-3-ulose <=> D-fructose-6-phosphate  (cytosol)
   Genes: erb:A4V01_19470

3. Phosphofructokinase, EC 2.7.1.11
   ATP + D-fructose-6-phosphate <=> ADP + H+ + D-fructose-1,6-bisphosphate  (cytosol)
   Genes: stv:V470_05360

4. Fructose-Bisphosphate Aldolase, Putative, EC 4.1.2.13
   Glycerone-phosphate + Glyceraldehyde3-phosphate <=> D-fructose-1,6-bisphosphate  (cytosol)
   Genes: sor:SOR_1434

5. 5,10-methylenetetrahydromethanopterin:glycine hydroxymethyltransferase, EC 2.1.2.-, 2.1.2.1
   H4MPT + L-Serine <=> 5,10-Methylenetetrahydromethanopterin + H2O + Glycine  (cytosol)
   Genes: fnc:HMPREF0946_01282 or smb:smi_1123

6. (2S)-Lactyl-2-Diphospho-5'-Guanosine:7,8-Didemethyl-8-Hydroxy-5-Deazariboflavin Lactylphosphotransferase, EC 2.7.8.28
   7,8-didemethyl-8-hydroxy-5-deazariboflavin + lactyl-(2)-diphospho-(5')-guanosine => 10-[(2S,3S,4R)-5-{[(1S)-1-carboxylatoethyl phosphonato]oxy}-2,3,4-trihydroxypentyl]-8-hydroxy- 2,4-dioxo-2H,3H,4H,10H-pyrimido[4,5-b]quinolin-3-ide + H+ + GMP  (cytosol)
   Genes: msi:Msm_0974

Genes: pgi:PG_0425, erb:A4V01_19470, fnc:HMPREF0946_01282, smb:smi_1123, msi:Msm_0974, sor:SOR_1434, stv:V470_05360